Lysine biosynthesis - Candidatus Pelagibacter sp. RS39
KEGG pathway pela00300
Organism: Candidatus Pelagibacter sp. RS39 (Prokaryotes > Bacteria > Alphaproteobacteria > Pelagibacter)
The steps and any description are KEGG's general ones. This genome's genes are matched to them by orthology.
Only part of this genome's gene assignments is listed here.
Class: Metabolism > Amino acid metabolism

Reactions
* L-Aspartate => 4-Phospho-L-aspartate. ATP + L-Aspartate <=> ADP + 4-Phospho-L-aspartate (R00480, EC 2.7.2.4). Catalysed by aspartate kinase: B5L73_01325.
* 4-Phospho-L-aspartate => L-Aspartate 4-semialdehyde. L-Aspartate 4-semialdehyde + Orthophosphate + NADP+ <=> 4-Phospho-L-aspartate + NADPH + H+ (R02291, EC 1.2.1.11). Catalysed by aspartate-semialdehyde dehydrogenase: B5L73_06360.
* meso-2,6-Diaminoheptanedioate => L-Lysine. meso-2,6-Diaminoheptanedioate <=> L-Lysine + CO2 (R00451, EC 4.1.1.20). Catalysed by diaminopimelate decarboxylase: B5L73_00760.

Modules complete in this genome
* Lysine biosynthesis, succinyl-DAP pathway, aspartate => lysine (M00016)
